AGORA2 Streptococcus pneumoniae SPN034156: Urea cycle
Organism: Streptococcus pneumoniae SPN034156
4 reactions and 3 genes.

1. Acetylornithine deacetylase, reversible (ACODAr), EC 3.5.1.14, 3.5.1.16
   N(2)-acetyl-L-ornithine + H2O <-> Acetate + Ornithine  (cytosol)
   Genes: 869303.3.45_8.peg
   MetaNetX MNXR30607

2. ornithine carbamoyltransferase (OCBT), EC 2.1.3.3
   Carbamoyl phosphate + Ornithine <-> L-citrulline + H+ + phosphate  (cytosol)
   Genes: 869303.3.1132_21.peg
   MetaNetX MNXR51003

3. L-Glutamate 5-Semialdehyde Dehydratase (Spontaneous) (G5SADs)
   L-Glutamate 5-semialdehyde -> 1-Pyrroline-5-carboxylate + H2O + H+  (cytosol)
   Rhea 28237; KEGG R03314; MetaNetX MNXR99897

4. Spermidine Synthase (SPMS), EC 2.5.1.16
   S-Adenosylmethioninamine + Putrescine -> 5-Methylthioadenosine + H+ + Spermidine  (cytosol)
   Genes: SPN034156_RS10385
   KEGG R01920; MetaNetX MNXR95860

Genes: 869303.3.45_8.peg, 869303.3.1132_21.peg, SPN034156_RS10385